One subsystem of ecYeastGEM_HiT (SysBioChalmers/workshops), a genome-scale metabolic model of Saccharomyces cerevisiae S288C: 204 reactions and 60 genes.

1. 3-methyl-2-oxobutanoate decarboxylase (arm)
   3-methyl-2-oxobutanoate + H+ -> pmet_r_0062  (cytoplasm)
   Genes: PDC6 or PDC1 or PDC5

2. 3-methyl-2-oxobutanoate decarboxylase (No1)
   pmet_r_0062 + 4.4803e-06 prot_P26263 -> CO2 + isobutyraldehyde  (cytoplasm)
   Genes: PDC6

3. aldehyde dehydrogenase (isobutyl alcohol, NAD) (arm)
   H+ + isobutyraldehyde + NADH -> pmet_r_0182  (cytoplasm)
   Genes: ADH5 or SFA1 or ADH1

4. aldehyde dehydrogenase (isobutyl alcohol, NAD) (No1)
   3.1281e-05 prot_P38113 + pmet_r_0182 -> isobutanol + NAD  (cytoplasm)
   Genes: ADH5

5. aldehyde dehydrogenase (isobutyl alcohol, NAD) (No2)
   8.0515e-06 prot_P32771 + pmet_r_0182 -> isobutanol + NAD  (cytoplasm)
   Genes: SFA1

6. aldehyde dehydrogenase (isobutyl alcohol, NAD) (No3)
   3.0864e-07 prot_P00330 + pmet_r_0182 -> isobutanol + NAD  (cytoplasm)
   Genes: ADH1

7. aldehyde dehydrogenase (isobutyl alcohol, NADP) (arm)
   H+ + isobutyraldehyde + NADPH -> pmet_r_0184  (cytoplasm)
   Genes: ADH7 or ADH6

8. aldehyde dehydrogenase (isobutyl alcohol, NADP) (No1)
   4.2735e-05 prot_P25377 + pmet_r_0184 -> isobutanol + NADP(+)  (cytoplasm)
   Genes: ADH7

9. aldehyde dehydrogenase (acetaldehyde, NADP) (No1)
   acetaldehyde + H2O + NADP(+) + 1.2626e-05 prot_P54115 -> acetate + 2 H+ + NADPH  (cytoplasm)
   Genes: ALD6

10. acetyl-CoA synthetase (arm)
   acetate + ATP + CoA -> pmet_r_0112  (cytoplasm)
   Genes: ACS1 or ACS2

11. acetyl-CoA synthetase (No1)
   pmet_r_0112 + 4.4516e-06 prot_Q01574 -> acetyl-CoA + AMP + diphosphate  (cytoplasm)
   Genes: ACS1

12. acetyl-CoA synthetase (No2)
   pmet_r_0112 + 4.4516e-06 prot_P52910 -> acetyl-CoA + AMP + diphosphate  (cytoplasm)
   Genes: ACS2

13. aldehyde dehydrogenase (indole-3-acetaldehyde, NADP) (No1)
   H2O + indol-3-ylacetaldehyde + NADP(+) + 1.2626e-05 prot_P54115 -> 2 H+ + indole-3-acetate + NADPH  (cytoplasm)
   Genes: ALD6

14. aldehyde dehydrogenase (isobutyl alcohol, NADP) (No2)
   3.0864e-07 prot_Q04894 + pmet_r_0184 -> isobutanol + NADP(+)  (cytoplasm)
   Genes: ADH6

15. 3-methyl-2-oxobutanoate decarboxylase (No2)
   pmet_r_0062 + 4.4803e-06 prot_P06169 -> CO2 + isobutyraldehyde  (cytoplasm)
   Genes: PDC1

16. 3-methyl-2-oxobutanoate decarboxylase (No3)
   pmet_r_0062 + 4.4803e-06 prot_P16467 -> CO2 + isobutyraldehyde  (cytoplasm)
   Genes: PDC5

17. 3-methyl-2-oxopentanoate decarboxylase (arm)
   (S)-3-methyl-2-oxopentanoate + H+ -> pmet_r_0064  (cytoplasm)
   Genes: THI3 or PDC6 or PDC1 or PDC5

18. 3-methyl-2-oxopentanoate decarboxylase (No1)
   pmet_r_0064 + 0.001462 prot_Q07471 -> 2-methylbutanal + CO2  (cytoplasm)
   Genes: THI3

19. aldehyde dehydrogenase (2-methylbutanol, NAD) (arm)
   2-methylbutanal + H+ + NADH -> pmet_r_0166  (cytoplasm)
   Genes: ADH5 or SFA1 or ADH1

20. aldehyde dehydrogenase (2-methylbutanol, NAD) (No1)
   pmet_r_0166 + 3.1281e-05 prot_P38113 -> 2-methylbutanol + NAD  (cytoplasm)
   Genes: ADH5

21. aldehyde dehydrogenase (2-methylbutanol, NAD) (No2)
   pmet_r_0166 + 8.0515e-06 prot_P32771 -> 2-methylbutanol + NAD  (cytoplasm)
   Genes: SFA1

22. aldehyde dehydrogenase (2-methylbutanol, NAD) (No3)
   pmet_r_0166 + 3.0864e-07 prot_P00330 -> 2-methylbutanol + NAD  (cytoplasm)
   Genes: ADH1

23. aldehyde dehydrogenase (2-methylbutanol, NADP) (arm)
   2-methylbutanal + H+ + NADPH -> pmet_r_0168  (cytoplasm)
   Genes: ADH7 or YPR1 or ADH6

24. aldehyde dehydrogenase (2-methylbutanol, NADP) (No1)
   pmet_r_0168 + 4.2735e-05 prot_P25377 -> 2-methylbutanol + NADP(+)  (cytoplasm)
   Genes: ADH7

25. aldehyde dehydrogenase (2-methylbutanol, NADP) (No2)
   2.3641e-06 prot_Q12458 + pmet_r_0168 -> 2-methylbutanol + NADP(+)  (cytoplasm)
   Genes: YPR1

26. aldehyde dehydrogenase (2-methylbutanol, NADP) (No3)
   pmet_r_0168 + 3.0864e-07 prot_Q04894 -> 2-methylbutanol + NADP(+)  (cytoplasm)
   Genes: ADH6

27. 3-methyl-2-oxopentanoate decarboxylase (No2)
   4.4803e-06 prot_P26263 + pmet_r_0064 -> 2-methylbutanal + CO2  (cytoplasm)
   Genes: PDC6

28. 3-methyl-2-oxopentanoate decarboxylase (No3)
   4.4803e-06 prot_P06169 + pmet_r_0064 -> 2-methylbutanal + CO2  (cytoplasm)
   Genes: PDC1

29. 3-methyl-2-oxopentanoate decarboxylase (No4)
   4.4803e-06 prot_P16467 + pmet_r_0064 -> 2-methylbutanal + CO2  (cytoplasm)
   Genes: PDC5

30. 4-methyl-2-oxopentanoate decarboxylase (No1)
   4-methyl-2-oxopentanoate + H+ + 3.268e-05 prot_Q07471 -> 3-methylbutanal + CO2  (cytoplasm)
   Genes: THI3

31. aldehyde dehydrogenase (isoamyl alcohol, NAD) (arm)
   3-methylbutanal + H+ + NADH -> pmet_r_0179  (cytoplasm)
   Genes: ADH5 or SFA1 or ADH1

32. aldehyde dehydrogenase (isoamyl alcohol, NAD) (No1)
   3.1281e-05 prot_P38113 + pmet_r_0179 -> isoamylol + NAD  (cytoplasm)
   Genes: ADH5

33. aldehyde dehydrogenase (isoamyl alcohol, NAD) (No2)
   8.0515e-06 prot_P32771 + pmet_r_0179 -> isoamylol + NAD  (cytoplasm)
   Genes: SFA1

34. aldehyde dehydrogenase (isoamyl alcohol, NAD) (No3)
   3.0864e-07 prot_P00330 + pmet_r_0179 -> isoamylol + NAD  (cytoplasm)
   Genes: ADH1

35. aldehyde dehydrogenase (isoamyl alcohol, NADP) (arm)
   3-methylbutanal + H+ + NADPH -> pmet_r_0181  (cytoplasm)
   Genes: ADH7 or ADH6

36. aldehyde dehydrogenase (isoamyl alcohol, NADP) (No1)
   2.8993e-08 prot_P25377 + pmet_r_0181 -> isoamylol + NADP(+)  (cytoplasm)
   Genes: ADH7

37. aldehyde dehydrogenase (isoamyl alcohol, NADP) (No2)
   3.0864e-07 prot_Q04894 + pmet_r_0181 -> isoamylol + NADP(+)  (cytoplasm)
   Genes: ADH6

38. acetyl-CoA synthetase nuclear (No1)
   acetate [nucleus] + ATP [nucleus] + CoA [nucleus] + 4.4516e-06 prot_P52910 [cytoplasm] -> acetyl-CoA [nucleus] + AMP [nucleus] + diphosphate [nucleus]
   Genes: ACS2

39. mitochondrial alcohol dehydrogenase (arm)
   acetaldehyde + H+ + NADH -> pmet_r_0165  (mitochondrion)
   Genes: ADH4 or ADH3

40. mitochondrial alcohol dehydrogenase (No1)
   pmet_r_0165 [mitochondrion] + 3.0864e-07 prot_P10127 [cytoplasm] -> ethanol [mitochondrion] + NAD [mitochondrion]
   Genes: ADH4

41. mitochondrial alcohol dehydrogenase (No2)
   pmet_r_0165 [mitochondrion] + 9.8155e-07 prot_P07246 [cytoplasm] -> ethanol [mitochondrion] + NAD [mitochondrion]
   Genes: ADH3

42. aldehyde dehydrogenase (2-methylbutanol, NAD) (arm)
   2-methylbutanal + H+ + NADH -> pmet_r_0167  (mitochondrion)
   Genes: ADH4 or ADH3

43. aldehyde dehydrogenase (2-methylbutanol, NAD) (No1)
   3.0864e-07 prot_P10127 [cytoplasm] + pmet_r_0167 [mitochondrion] -> 2-methylbutanol [mitochondrion] + NAD [mitochondrion]
   Genes: ADH4

44. aldehyde dehydrogenase (2-methylbutanol, NAD) (No2)
   3.1281e-05 prot_P07246 [cytoplasm] + pmet_r_0167 [mitochondrion] -> 2-methylbutanol [mitochondrion] + NAD [mitochondrion]
   Genes: ADH3

45. aldehyde dehydrogenase (2-phenylethanol, NAD) (arm)
   H+ + NADH + phenylacetaldehyde -> pmet_r_0169  (cytoplasm)
   Genes: ADH5 or SFA1 or ADH1

46. aldehyde dehydrogenase (2-phenylethanol, NAD) (No1)
   3.1281e-05 prot_P38113 + pmet_r_0169 -> 2-phenylethanol + NAD  (cytoplasm)
   Genes: ADH5

47. aldehyde dehydrogenase (2-phenylethanol, NAD) (No2)
   8.0515e-06 prot_P32771 + pmet_r_0169 -> 2-phenylethanol + NAD  (cytoplasm)
   Genes: SFA1

48. aldehyde dehydrogenase (2-phenylethanol, NAD) (No3)
   3.0864e-07 prot_P00330 + pmet_r_0169 -> 2-phenylethanol + NAD  (cytoplasm)
   Genes: ADH1

49. aldehyde dehydrogenase (2-phenylethanol, NAD) (arm)
   H+ + NADH + phenylacetaldehyde -> pmet_r_0170  (mitochondrion)
   Genes: ADH4 or ADH3

50. aldehyde dehydrogenase (2-phenylethanol, NAD) (No1)
   3.0864e-07 prot_P10127 [cytoplasm] + pmet_r_0170 [mitochondrion] -> 2-phenylethanol [mitochondrion] + NAD [mitochondrion]
   Genes: ADH4

51. aldehyde dehydrogenase (2-phenylethanol, NAD) (No2)
   3.1281e-05 prot_P07246 [cytoplasm] + pmet_r_0170 [mitochondrion] -> 2-phenylethanol [mitochondrion] + NAD [mitochondrion]
   Genes: ADH3

52. aldehyde dehydrogenase (2-phenylethanol, NADP) (arm)
   H+ + NADPH + phenylacetaldehyde -> pmet_r_0171  (cytoplasm)
   Genes: ADH7 or ADH6

53. aldehyde dehydrogenase (2-phenylethanol, NADP) (No1)
   4.2735e-05 prot_P25377 + pmet_r_0171 -> 2-phenylethanol + NADP(+)  (cytoplasm)
   Genes: ADH7

54. aldehyde dehydrogenase (2-phenylethanol, NADP) (No2)
   3.0864e-07 prot_Q04894 + pmet_r_0171 -> 2-phenylethanol + NADP(+)  (cytoplasm)
   Genes: ADH6

55. aldehyde dehydrogenase (3-aminopropanal, NAD) (arm)
   3-aminopropanal + H2O + NAD -> pmet_r_0172  (cytoplasm)
   Genes: HFD1 or ALD3 or ALD2

56. aldehyde dehydrogenase (3-aminopropanal, NAD) (No1)
   pmet_r_0172 + 4.1152e-06 prot_Q04458 -> beta-alanine + 2 H+ + NADH  (cytoplasm)
   Genes: HFD1

57. aldehyde dehydrogenase (3-aminopropanal, NAD) (No2)
   pmet_r_0172 + 4.1152e-06 prot_P54114 -> beta-alanine + 2 H+ + NADH  (cytoplasm)
   Genes: ALD3

58. aldehyde dehydrogenase (3-aminopropanal, NAD) (No3)
   pmet_r_0172 + 8.7627e-06 prot_P47771 -> beta-alanine + 2 H+ + NADH  (cytoplasm)
   Genes: ALD2

59. aldehyde dehydrogenase (acetylaldehyde, NAD) (No1)
   acetaldehyde [mitochondrion] + H2O [mitochondrion] + NAD [mitochondrion] + 7.7375e-06 prot_P46367 [cytoplasm] -> acetate [mitochondrion] + 2 H+ [mitochondrion] + NADH [mitochondrion]
   Genes: ALD4

60. acetyl-CoA synthetase (No1)
   acetate [mitochondrion] + ATP [mitochondrion] + CoA [mitochondrion] + 4.4516e-06 prot_Q01574 [cytoplasm] -> acetyl-CoA [mitochondrion] + AMP [mitochondrion] + diphosphate [mitochondrion]
   Genes: ACS1

61. aldehyde dehydrogenase (acetylaldehyde, NADP) (arm)
   acetaldehyde + H2O + NADP(+) -> pmet_r_0175  (mitochondrion)
   Genes: ALD5 or ALD4

62. aldehyde dehydrogenase (acetylaldehyde, NADP) (No1)
   pmet_r_0175 [mitochondrion] + 7.7375e-06 prot_P40047 [cytoplasm] -> acetate [mitochondrion] + 2 H+ [mitochondrion] + NADPH [mitochondrion]
   Genes: ALD5

63. aldehyde dehydrogenase (acetylaldehyde, NADP) (No2)
   7.7375e-06 prot_P46367 [cytoplasm] + pmet_r_0175 [mitochondrion] -> acetate [mitochondrion] + 2 H+ [mitochondrion] + NADPH [mitochondrion]
   Genes: ALD4

64. aldehyde dehydrogenase (indole-3-acetaldehyde, NAD) (No1)
   H2O [mitochondrion] + indol-3-ylacetaldehyde [mitochondrion] + NAD [mitochondrion] + 3.9085e-06 prot_P46367 [cytoplasm] -> 2 H+ [mitochondrion] + indole-3-acetate [mitochondrion] + NADH [mitochondrion]
   Genes: ALD4

65. aldehyde dehydrogenase (indole-3-acetaldehyde, NADP) (arm)
   H2O + indol-3-ylacetaldehyde + NADP(+) -> pmet_r_0178  (mitochondrion)
   Genes: ALD5 or ALD4

66. aldehyde dehydrogenase (indole-3-acetaldehyde, NADP) (No1)
   3.9085e-06 prot_P40047 [cytoplasm] + pmet_r_0178 [mitochondrion] -> 2 H+ [mitochondrion] + indole-3-acetate [mitochondrion] + NADPH [mitochondrion]
   Genes: ALD5

67. aldehyde dehydrogenase (indole-3-acetaldehyde, NADP) (No2)
   3.9085e-06 prot_P46367 [cytoplasm] + pmet_r_0178 [mitochondrion] -> 2 H+ [mitochondrion] + indole-3-acetate [mitochondrion] + NADPH [mitochondrion]
   Genes: ALD4

68. aldehyde dehydrogenase (isoamyl alcohol, NAD) (arm)
   3-methylbutanal + H+ + NADH -> pmet_r_0180  (mitochondrion)
   Genes: ADH4 or ADH3

69. aldehyde dehydrogenase (isoamyl alcohol, NAD) (No1)
   3.0864e-07 prot_P10127 [cytoplasm] + pmet_r_0180 [mitochondrion] -> isoamylol [mitochondrion] + NAD [mitochondrion]
   Genes: ADH4

70. aldehyde dehydrogenase (isoamyl alcohol, NAD) (No2)
   3.1281e-05 prot_P07246 [cytoplasm] + pmet_r_0180 [mitochondrion] -> isoamylol [mitochondrion] + NAD [mitochondrion]
   Genes: ADH3

71. aldehyde dehydrogenase (isobutyl alcohol, NAD) (arm)
   H+ + isobutyraldehyde + NADH -> pmet_r_0183  (mitochondrion)
   Genes: ADH4 or ADH3

72. aldehyde dehydrogenase (isobutyl alcohol, NAD) (No1)
   3.0864e-07 prot_P10127 [cytoplasm] + pmet_r_0183 [mitochondrion] -> isobutanol [mitochondrion] + NAD [mitochondrion]
   Genes: ADH4

73. aldehyde dehydrogenase (isobutyl alcohol, NAD) (No2)
   3.1281e-05 prot_P07246 [cytoplasm] + pmet_r_0183 [mitochondrion] -> isobutanol [mitochondrion] + NAD [mitochondrion]
   Genes: ADH3

74. aldehyde dehydrogenase (phenylacetaldehyde, NAD) (arm)
   H2O + NAD + phenylacetaldehyde -> pmet_r_0185  (cytoplasm)
   Genes: ALD3 or ALD2

75. aldehyde dehydrogenase (phenylacetaldehyde, NAD) (No1)
   5.5556e-06 prot_P54114 + pmet_r_0185 -> 2 H+ + NADH + phenylacetic acid  (cytoplasm)
   Genes: ALD3

76. aldehyde dehydrogenase (phenylacetaldehyde, NAD) (No2)
   8.7627e-06 prot_P47771 + pmet_r_0185 -> 2 H+ + NADH + phenylacetic acid  (cytoplasm)
   Genes: ALD2

77. aldehyde dehydrogenase (tryptophol, NAD) (arm)
   H+ + indol-3-ylacetaldehyde + NADH -> pmet_r_0187  (mitochondrion)
   Genes: ADH4 or ADH3

78. aldehyde dehydrogenase (tryptophol, NAD) (No1)
   3.0864e-07 prot_P10127 [cytoplasm] + pmet_r_0187 [mitochondrion] -> NAD [mitochondrion] + tryptophol [mitochondrion]
   Genes: ADH4

79. aldehyde dehydrogenase (tryptophol, NAD) (No2)
   3.1281e-05 prot_P07246 [cytoplasm] + pmet_r_0187 [mitochondrion] -> NAD [mitochondrion] + tryptophol [mitochondrion]
   Genes: ADH3

80. Aminobutyraldehyde dehydrogenase (No1)
   4-aminobutanal [mitochondrion] + H2O [mitochondrion] + NAD [mitochondrion] + 3.9085e-06 prot_P46367 [cytoplasm] -> gamma-aminobutyrate [mitochondrion] + 2 H+ [mitochondrion] + NADH [mitochondrion]
   Genes: ALD4

81. formaldehyde dehydrogenase (No1)
   formaldehyde + glutathione + NAD + 0.00021701 prot_P32771 -> H+ + NADH + S-formylglutathione  (cytoplasm)
   Genes: SFA1

82. glycine cleavage system (No1)
   L-glycine [mitochondrion] + NAD [mitochondrion] + THF [mitochondrion] + 1.6898e-07 prot_P09624 [cytoplasm] + 1.6898e-07 prot_P39726 [cytoplasm] + 1.6898e-07 prot_P48015 [cytoplasm] + 1.6898e-07 prot_P49095 [cytoplasm] -> 5,10-methylenetetrahydrofolate [mitochondrion] + ammonium [mitochondrion] + CO2 [mitochondrion] + NADH [mitochondrion]
   Genes: GCV3 and GCV1 and LPD1 and GCV2

83. hexokinase (D-fructose:ATP) (arm)
   ATP + D-fructose -> pmet_r_0533  (cytoplasm)
   Genes: NGK1 or HXK1 or HXK2

84. hexokinase (D-fructose:ATP) (No1)
   pmet_r_0533 + 4.4587e-06 prot_Q06204 -> ADP + D-fructose 6-phosphate + H+  (cytoplasm)
   Genes: NGK1

85. phosphofructokinase (arm)
   ATP + D-fructose 6-phosphate -> pmet_r_0886  (cytoplasm)
   Genes: PFK2 or (PFK1 and PFK2)

86. phosphofructokinase (No1)
   pmet_r_0886 + 7.7809e-07 prot_P16862 -> ADP + D-fructose 1,6-bisphosphate + H+  (cytoplasm)
   Genes: PFK2

87. fructose-bisphosphatase (No1)
   D-fructose 1,6-bisphosphate + H2O + 3.9853e-06 prot_P09201 -> D-fructose 6-phosphate + phosphate  (cytoplasm)
   Genes: FBP1

88. glucose-6-phosphate isomerase (reversible) (No1)
   D-fructose 6-phosphate + 4.0552e-07 prot_P12709 -> D-glucose 6-phosphate  (cytoplasm)
   Genes: PGI1

89. glucose-6-phosphate isomerase (No1)
   D-glucose 6-phosphate + 4.0552e-07 prot_P12709 -> D-fructose 6-phosphate  (cytoplasm)
   Genes: PGI1

90. phosphoglucomutase (arm)
   D-glucose 6-phosphate -> pmet_r_0888  (cytoplasm)
   Genes: PGM2 or PGM1

91. phosphoglucomutase (No1)
   pmet_r_0888 + 1.292e-06 prot_P37012 -> D-glucose 1-phosphate  (cytoplasm)
   Genes: PGM2

92. phosphoglucomutase (reversible) (arm)
   D-glucose 1-phosphate -> pmet_r_0888_REV  (cytoplasm)
   Genes: PGM2 or PGM1

93. phosphoglucomutase (reversible) (No1)
   1.292e-06 prot_P37012 + pmet_r_0888_REV -> D-glucose 6-phosphate  (cytoplasm)
   Genes: PGM2

94. phosphoglucomutase (reversible) (No2)
   1.292e-06 prot_P33401 + pmet_r_0888_REV -> D-glucose 6-phosphate  (cytoplasm)
   Genes: PGM1

95. phosphoglucomutase (No2)
   pmet_r_0888 + 1.292e-06 prot_P33401 -> D-glucose 1-phosphate  (cytoplasm)
   Genes: PGM1

96. fructose-bisphosphate aldolase (No1)
   D-fructose 1,6-bisphosphate + 8.547e-06 prot_P14540 -> dihydroxyacetone phosphate + glyceraldehyde 3-phosphate  (cytoplasm)
   Genes: FBA1

97. triose-phosphate isomerase (No1)
   dihydroxyacetone phosphate + 3.2067e-08 prot_P00942 -> glyceraldehyde 3-phosphate  (cytoplasm)
   Genes: TPI1

98. glyceraldehyde-3-phosphate dehydrogenase (arm)
   glyceraldehyde 3-phosphate + NAD + phosphate -> pmet_r_0486  (cytoplasm)
   Genes: TDH3 or TDH1 or TDH2

99. glyceraldehyde-3-phosphate dehydrogenase (No1)
   pmet_r_0486 + 3.0525e-05 prot_P00359 -> 1,3-bisphospho-D-glycerate + H+ + NADH  (cytoplasm)
   Genes: TDH3

100. diphosphoglyceromutase (No1)
   1,3-bisphospho-D-glycerate + 4.8225e-07 prot_P00950 -> 2,3-bisphospho-D-glyceric acid + H+  (cytoplasm)
   Genes: GPM1

101. diphosphoglyceromutase (reversible) (No1)
   2,3-bisphospho-D-glyceric acid + H+ + 4.8225e-07 prot_P00950 -> 1,3-bisphospho-D-glycerate  (cytoplasm)
   Genes: GPM1

102. phosphoglycerate kinase (No1)
   1,3-bisphospho-D-glycerate + ADP + 5.1757e-07 prot_P00560 -> 3-phosphonato-D-glycerate(3-) + ATP  (cytoplasm)
   Genes: PGK1

103. phosphoglycerate mutase (arm)
   3-phosphonato-D-glycerate(3-) -> pmet_r_0893  (cytoplasm)
   Genes: YOR283W or GPM1

104. phosphoglycerate mutase (No1)
   pmet_r_0893 + 3.3347e-07 prot_Q12040 -> 2-phospho-D-glyceric acid  (cytoplasm)
   Genes: YOR283W

105. enolase (arm)
   2-phospho-D-glyceric acid -> pmet_r_0366  (cytoplasm)
   Genes: ERR2 or ENO1 or ENO2 or ERR3 or ERR1

106. enolase (No1)
   pmet_r_0366 + 1.2077e-06 prot_P0CX11 -> H2O + phosphoenolpyruvate  (cytoplasm)
   Genes: ERR2

107. pyruvate kinase (arm)
   ADP + H+ + phosphoenolpyruvate -> pmet_r_0962  (cytoplasm)
   Genes: CDC19 or PYK2

108. pyruvate kinase (No1)
   pmet_r_0962 + 1.1973e-06 prot_P00549 -> ATP + pyruvate  (cytoplasm)
   Genes: CDC19

109. pyruvate decarboxylase (arm)
   H+ + pyruvate -> pmet_r_0959  (cytoplasm)
   Genes: PDC6 or PDC1 or PDC5

110. pyruvate decarboxylase (No1)
   4.4803e-06 prot_P26263 + pmet_r_0959 -> acetaldehyde + CO2  (cytoplasm)
   Genes: PDC6

111. acetaldehyde condensation (arm)
   2 acetaldehyde -> pmet_r_0095  (cytoplasm)
   Genes: PDC6 or PDC1 or PDC5

112. acetaldehyde condensation (No1)
   4.4803e-06 prot_P26263 + pmet_r_0095 -> (R)-acetoin  (cytoplasm)
   Genes: PDC6

113. acetaldehyde condensation (No2)
   4.4803e-06 prot_P06169 + pmet_r_0095 -> (R)-acetoin  (cytoplasm)
   Genes: PDC1

114. acetaldehyde condensation (No3)
   4.4803e-06 prot_P16467 + pmet_r_0095 -> (R)-acetoin  (cytoplasm)
   Genes: PDC5

115. pyruvate decarboxylase (acetoin-forming) (arm)
   acetaldehyde + H+ + pyruvate -> pmet_r_0960  (cytoplasm)
   Genes: PDC6 or PDC1 or PDC5

116. pyruvate decarboxylase (acetoin-forming) (No1)
   4.4803e-06 prot_P26263 + pmet_r_0960 -> (R)-acetoin + CO2  (cytoplasm)
   Genes: PDC6

117. pyruvate decarboxylase (acetoin-forming) (No2)
   1.91571e-06 prot_P06169 + pmet_r_0960 -> (R)-acetoin + CO2  (cytoplasm)
   Genes: PDC1

118. pyruvate decarboxylase (acetoin-forming) (No3)
   4.4803e-06 prot_P16467 + pmet_r_0960 -> (R)-acetoin + CO2  (cytoplasm)
   Genes: PDC5

119. alcohol dehydrogenase, (acetaldehyde to ethanol) (arm)
   acetaldehyde + H+ + NADH -> pmet_r_2115  (cytoplasm)
   Genes: ADH5 or ADH1

120. alcohol dehydrogenase, (acetaldehyde to ethanol) (No1)
   9.8155e-07 prot_P38113 + pmet_r_2115 -> ethanol + NAD  (cytoplasm)
   Genes: ADH5

121. alcohol dehydrogenase (ethanol to acetaldehyde) (No1)
   ethanol + NAD + 1.9425e-06 prot_P00331 -> acetaldehyde + H+ + NADH  (cytoplasm)
   Genes: ADH2

122. acetaldehyde dehydrogenase (arm)
   acetaldehyde + H2O + NAD -> pmet_r_2116  (cytoplasm)
   Genes: HFD1 or ALD2 or ALD5 or ALD4

123. acetaldehyde dehydrogenase (No1)
   1.41e-05 prot_Q04458 + pmet_r_2116 -> acetate + H+ + NADH  (cytoplasm)
   Genes: HFD1

124. acetaldehyde dehydrogenase (No2)
   8.7627e-06 prot_P47771 + pmet_r_2116 -> acetate + H+ + NADH  (cytoplasm)
   Genes: ALD2

125. acetaldehyde dehydrogenase (No3)
   7.7375e-06 prot_P40047 + pmet_r_2116 -> acetate + H+ + NADH  (cytoplasm)
   Genes: ALD5

126. acetaldehyde dehydrogenase (No4)
   7.7375e-06 prot_P46367 + pmet_r_2116 -> acetate + H+ + NADH  (cytoplasm)
   Genes: ALD4

127. alcohol dehydrogenase, (acetaldehyde to ethanol) (No2)
   3.0864e-07 prot_P00330 + pmet_r_2115 -> ethanol + NAD  (cytoplasm)
   Genes: ADH1

128. pyruvate decarboxylase (No2)
   1.91571e-06 prot_P06169 + pmet_r_0959 -> acetaldehyde + CO2  (cytoplasm)
   Genes: PDC1

129. pyruvate decarboxylase (No3)
   4.4803e-06 prot_P16467 + pmet_r_0959 -> acetaldehyde + CO2  (cytoplasm)
   Genes: PDC5

130. pyruvate kinase (No2)
   pmet_r_0962 + 1.1973e-06 prot_P52489 -> ATP + pyruvate  (cytoplasm)
   Genes: PYK2

131. enolase (reversible) (arm)
   H2O + phosphoenolpyruvate -> pmet_r_0366_REV  (cytoplasm)
   Genes: ERR2 or ENO1 or ENO2 or ERR3 or ERR1

132. enolase (reversible) (No1)
   8.1531e-06 prot_P0CX11 + pmet_r_0366_REV -> 2-phospho-D-glyceric acid  (cytoplasm)
   Genes: ERR2

133. phosphoglycerate mutase (reversible) (arm)
   2-phospho-D-glyceric acid -> pmet_r_0893_REV  (cytoplasm)
   Genes: YOR283W or GPM1

134. phosphoglycerate mutase (reversible) (No1)
   3.3347e-07 prot_Q12040 + pmet_r_0893_REV -> 3-phosphonato-D-glycerate(3-)  (cytoplasm)
   Genes: YOR283W

135. phosphoglycerate kinase (reversible) (No1)
   3-phosphonato-D-glycerate(3-) + ATP + 5.1757e-07 prot_P00560 -> 1,3-bisphospho-D-glycerate + ADP  (cytoplasm)
   Genes: PGK1

136. glyceraldehyde-3-phosphate dehydrogenase (reversible) (arm)
   1,3-bisphospho-D-glycerate + H+ + NADH -> pmet_r_0486_REV  (cytoplasm)
   Genes: TDH3 or TDH1 or TDH2

137. glyceraldehyde-3-phosphate dehydrogenase (reversible) (No1)
   3.0525e-05 prot_P00359 + pmet_r_0486_REV -> glyceraldehyde 3-phosphate + NAD + phosphate  (cytoplasm)
   Genes: TDH3

138. fructose-bisphosphate aldolase (reversible) (No1)
   dihydroxyacetone phosphate + glyceraldehyde 3-phosphate + 8.547e-06 prot_P14540 -> D-fructose 1,6-bisphosphate  (cytoplasm)
   Genes: FBA1

139. triose-phosphate isomerase (reversible) (No1)
   glyceraldehyde 3-phosphate + 3.2067e-08 prot_P00942 -> dihydroxyacetone phosphate  (cytoplasm)
   Genes: TPI1

140. D-fructose 1-phosphate D-glyceraldehyde-3-phosphate-lyase (reversible) (No1)
   D-glyceraldehyde + dihydroxyacetone phosphate -> D-fructose 1-phosphate  (cytoplasm)
   Genes: FBA1

141. D-fructose 1-phosphate D-glyceraldehyde-3-phosphate-lyase (No1)
   D-fructose 1-phosphate -> D-glyceraldehyde + dihydroxyacetone phosphate  (cytoplasm)
   Genes: FBA1

142. sedoheptulose 1,7-bisphosphate D-glyceraldehyde-3-phosphate-lyase (reversible) (No1)
   D-erythrose 4-phosphate + dihydroxyacetone phosphate -> sedoheptulose 1,7-bisphosphate  (cytoplasm)
   Genes: FBA1

143. sedoheptulose 1,7-bisphosphate D-glyceraldehyde-3-phosphate-lyase (No1)
   sedoheptulose 1,7-bisphosphate -> D-erythrose 4-phosphate + dihydroxyacetone phosphate  (cytoplasm)
   Genes: FBA1

144. sedoheptulose bisphosphatase (No1)
   sedoheptulose 1,7-bisphosphate + 6.6138e-05 prot_P36136 -> phosphate + sedoheptulose 7-phosphate  (cytoplasm)
   Genes: SHB17

145. phosphofructokinase (s7p) (arm)
   ATP + sedoheptulose 7-phosphate -> pmet_r_0887  (cytoplasm)
   Genes: PFK2 or (PFK1 and PFK2)

146. phosphofructokinase (s7p) (No1)
   7.7809e-07 prot_P16862 + pmet_r_0887 -> ADP + H+ + sedoheptulose 1,7-bisphosphate  (cytoplasm)
   Genes: PFK2

147. phosphofructokinase (s7p) (No2)
   4.3268e-07 prot_P16862 + 4.3268e-07 prot_P16861 + pmet_r_0887 -> ADP + H+ + sedoheptulose 1,7-bisphosphate  (cytoplasm)
   Genes: PFK1 and PFK2

148. glyceraldehyde-3-phosphate dehydrogenase (reversible) (No2)
   9.57854e-06 prot_P00360 + pmet_r_0486_REV -> glyceraldehyde 3-phosphate + NAD + phosphate  (cytoplasm)
   Genes: TDH1

149. glyceraldehyde-3-phosphate dehydrogenase (reversible) (No3)
   1.66334e-05 prot_P00358 + pmet_r_0486_REV -> glyceraldehyde 3-phosphate + NAD + phosphate  (cytoplasm)
   Genes: TDH2

150. phosphoglycerate mutase (reversible) (No2)
   4.8225e-07 prot_P00950 + pmet_r_0893_REV -> 3-phosphonato-D-glycerate(3-)  (cytoplasm)
   Genes: GPM1

151. enolase (reversible) (No2)
   1.20773e-06 prot_P00924 + pmet_r_0366_REV -> 2-phospho-D-glyceric acid  (cytoplasm)
   Genes: ENO1

152. enolase (reversible) (No3)
   3.9124e-06 prot_P00925 + pmet_r_0366_REV -> 2-phospho-D-glyceric acid  (cytoplasm)
   Genes: ENO2

153. enolase (reversible) (No4)
   8.1531e-06 prot_P42222 + pmet_r_0366_REV -> 2-phospho-D-glyceric acid  (cytoplasm)
   Genes: ERR3

154. enolase (reversible) (No5)
   8.1531e-06 prot_P0CX10 + pmet_r_0366_REV -> 2-phospho-D-glyceric acid  (cytoplasm)
   Genes: ERR1

155. enolase (No2)
   pmet_r_0366 + 1.20773e-06 prot_P00924 -> H2O + phosphoenolpyruvate  (cytoplasm)
   Genes: ENO1

156. enolase (No3)
   pmet_r_0366 + 3.9124e-06 prot_P00925 -> H2O + phosphoenolpyruvate  (cytoplasm)
   Genes: ENO2

157. enolase (No4)
   pmet_r_0366 + 1.2077e-06 prot_P42222 -> H2O + phosphoenolpyruvate  (cytoplasm)
   Genes: ERR3

158. enolase (No5)
   pmet_r_0366 + 1.2077e-06 prot_P0CX10 -> H2O + phosphoenolpyruvate  (cytoplasm)
   Genes: ERR1

159. phosphoglycerate mutase (No2)
   4.8225e-07 prot_P00950 + pmet_r_0893 -> 2-phospho-D-glyceric acid  (cytoplasm)
   Genes: GPM1

160. glyceraldehyde-3-phosphate dehydrogenase (No2)
   pmet_r_0486 + 9.57854e-06 prot_P00360 -> 1,3-bisphospho-D-glycerate + H+ + NADH  (cytoplasm)
   Genes: TDH1

161. glyceraldehyde-3-phosphate dehydrogenase (No3)
   pmet_r_0486 + 1.66334e-05 prot_P00358 -> 1,3-bisphospho-D-glycerate + H+ + NADH  (cytoplasm)
   Genes: TDH2

162. phosphofructokinase (No2)
   pmet_r_0886 + 4.3268e-07 prot_P16862 + 4.3268e-07 prot_P16861 -> ADP + D-fructose 1,6-bisphosphate + H+  (cytoplasm)
   Genes: PFK1 and PFK2

163. hexokinase (D-fructose:ATP) (No2)
   pmet_r_0533 + 1.0138e-06 prot_P04806 -> ADP + D-fructose 6-phosphate + H+  (cytoplasm)
   Genes: HXK1

164. hexokinase (D-fructose:ATP) (No3)
   pmet_r_0533 + 2.1924e-06 prot_P04807 -> ADP + D-fructose 6-phosphate + H+  (cytoplasm)
   Genes: HXK2

165. hexokinase (D-glucose:ATP) (arm)
   ATP + D-glucose -> pmet_r_0534  (cytoplasm)
   Genes: NGK1 or GLK1 or HXK1 or HXK2

166. hexokinase (D-glucose:ATP) (No1)
   0.00016633 prot_Q06204 + pmet_r_0534 -> ADP + D-glucose 6-phosphate + H+  (cytoplasm)
   Genes: NGK1

167. hexokinase (D-glucose:ATP) (No2)
   pmet_r_0534 + 1.0138e-06 prot_P17709 -> ADP + D-glucose 6-phosphate + H+  (cytoplasm)
   Genes: GLK1

168. hexokinase (D-glucose:ATP) (No3)
   1.0138e-06 prot_P04806 + pmet_r_0534 -> ADP + D-glucose 6-phosphate + H+  (cytoplasm)
   Genes: HXK1

169. hexokinase (D-glucose:ATP) (No4)
   2.1924e-06 prot_P04807 + pmet_r_0534 -> ADP + D-glucose 6-phosphate + H+  (cytoplasm)
   Genes: HXK2

170. hexokinase (D-mannose:ATP) (arm)
   ATP + D-mannose -> pmet_r_0535  (cytoplasm)
   Genes: NGK1 or HXK1 or HXK2

171. hexokinase (D-mannose:ATP) (No1)
   4.4587e-06 prot_Q06204 + pmet_r_0535 -> ADP + D-mannose 6-phosphate + H+  (cytoplasm)
   Genes: NGK1

172. hexokinase (D-mannose:ATP) (No2)
   1.0138e-06 prot_P04806 + pmet_r_0535 -> ADP + D-mannose 6-phosphate + H+  (cytoplasm)
   Genes: HXK1

173. hexokinase (D-mannose:ATP) (No3)
   2.1924e-06 prot_P04807 + pmet_r_0535 -> ADP + D-mannose 6-phosphate + H+  (cytoplasm)
   Genes: HXK2

174. indole-3-pyruvate decarboxylase (arm)
   H+ + indole-3-pyruvate -> pmet_r_0567  (cytoplasm)
   Genes: PDC6 or PDC1 or PDC5

175. indole-3-pyruvate decarboxylase (No1)
   4.4803e-06 prot_P26263 + pmet_r_0567 -> CO2 + indol-3-ylacetaldehyde  (cytoplasm)
   Genes: PDC6

176. aldehyde dehydrogenase (tryptophol, NAD) (arm)
   H+ + indol-3-ylacetaldehyde + NADH -> pmet_r_0186  (cytoplasm)
   Genes: ADH5 or SFA1 or ADH1

177. aldehyde dehydrogenase (tryptophol, NAD) (No1)
   3.1281e-05 prot_P38113 + pmet_r_0186 -> NAD + tryptophol  (cytoplasm)
   Genes: ADH5

178. aldehyde dehydrogenase (tryptophol, NAD) (No2)
   8.0515e-06 prot_P32771 + pmet_r_0186 -> NAD + tryptophol  (cytoplasm)
   Genes: SFA1

179. aldehyde dehydrogenase (tryptophol, NAD) (No3)
   3.0864e-07 prot_P00330 + pmet_r_0186 -> NAD + tryptophol  (cytoplasm)
   Genes: ADH1

180. indole-3-pyruvate decarboxylase (No2)
   1.91571e-06 prot_P06169 + pmet_r_0567 -> CO2 + indol-3-ylacetaldehyde  (cytoplasm)
   Genes: PDC1

181. indole-3-pyruvate decarboxylase (No3)
   4.4803e-06 prot_P16467 + pmet_r_0567 -> CO2 + indol-3-ylacetaldehyde  (cytoplasm)
   Genes: PDC5

182. phosphoenolpyruvate carboxykinase (No1)
   ATP + oxaloacetate + 4.4803e-06 prot_P10963 -> ADP + CO2 + phosphoenolpyruvate  (cytoplasm)
   Genes: PCK1

183. pyruvate dehydrogenase (No1)
   CoA [mitochondrion] + NAD [mitochondrion] + pyruvate [mitochondrion] + 3.9739e-06 prot_P09624 [cytoplasm] + 3.9739e-06 prot_P12695 [cytoplasm] + 3.9739e-06 prot_P16387 [cytoplasm] + 3.9739e-06 prot_P16451 [cytoplasm] + 3.9739e-06 prot_P32473 [cytoplasm] -> acetyl-CoA [mitochondrion] + CO2 [mitochondrion] + NADH [mitochondrion]
   Genes: PDB1 and PDA1 and LPD1 and PDX1 and LAT1

184. tetrahydrofolate aminomethyltransferase (No1)
   5,10-methenyl-THF [mitochondrion] + H2O [mitochondrion] + 1.6898e-07 prot_P09624 [cytoplasm] + 1.6898e-07 prot_P39726 [cytoplasm] + 1.6898e-07 prot_P48015 [cytoplasm] + 1.6898e-07 prot_P49095 [cytoplasm] -> 5-formyltetrahydrofolic acid [mitochondrion] + H+ [mitochondrion]
   Genes: GCV3 and GCV1 and LPD1 and GCV2

185. glycine-cleavage complex (lipoamide) (No1)
   H+ [mitochondrion] + L-glycine [mitochondrion] + lipoamide [mitochondrion] + 4.2801e-07 prot_P09624 [cytoplasm] + 4.2801e-07 prot_P39726 [cytoplasm] + 4.2801e-07 prot_P48015 [cytoplasm] + 4.2801e-07 prot_P49095 [cytoplasm] -> CO2 [mitochondrion] + S(8)-aminomethyldihydrolipoamide [mitochondrion]
   Genes: GCV3 and GCV1 and LPD1 and GCV2

186. glycine-cleavage system (lipoamide) (No1)
   S(8)-aminomethyldihydrolipoamide [mitochondrion] + THF [mitochondrion] + 1.6898e-07 prot_P09624 [cytoplasm] + 1.6898e-07 prot_P39726 [cytoplasm] + 1.6898e-07 prot_P48015 [cytoplasm] + 1.6898e-07 prot_P49095 [cytoplasm] -> 5,10-methylenetetrahydrofolate [mitochondrion] + ammonium [mitochondrion] + dihydrolipoamide [mitochondrion]
   Genes: GCV3 and GCV1 and LPD1 and GCV2

187. glycine-cleavage complex (lipoamide) (arm)
   dihydrolipoamide + NAD -> pmet_r_0505  (mitochondrion)
   Genes: (GCV3 and GCV1 and LPD1 and GCV2) or (KGD2 and LPD1 and KGD1)

188. glycine-cleavage complex (lipoamide) (No1)
   3.0899e-07 prot_P09624 [cytoplasm] + 3.0899e-07 prot_P39726 [cytoplasm] + 3.0899e-07 prot_P48015 [cytoplasm] + 3.0899e-07 prot_P49095 [cytoplasm] + pmet_r_0505 [mitochondrion] -> H+ [mitochondrion] + lipoamide [mitochondrion] + NADH [mitochondrion]
   Genes: GCV3 and GCV1 and LPD1 and GCV2

189. oxoglutarate dehydrogenase (lipoamide) (No1)
   2-oxoglutarate [mitochondrion] + H+ [mitochondrion] + lipoamide [mitochondrion] + 9.992e-06 prot_P09624 [cytoplasm] + 9.992e-06 prot_P19262 [cytoplasm] + 9.992e-06 prot_P20967 [cytoplasm] -> CO2 [mitochondrion] + S(8)-succinyldihydrolipoamide [mitochondrion]
   Genes: KGD2 and LPD1 and KGD1

190. oxoglutarate dehydrogenase (dihydrolipoamide S-succinyltransferase) (No1)
   CoA [mitochondrion] + S(8)-succinyldihydrolipoamide [mitochondrion] + 9.992e-06 prot_P09624 [cytoplasm] + 9.992e-06 prot_P19262 [cytoplasm] + 9.992e-06 prot_P20967 [cytoplasm] -> dihydrolipoamide [mitochondrion] + succinyl-CoA [mitochondrion]
   Genes: KGD2 and LPD1 and KGD1

191. glycine-cleavage complex (lipoamide) (No2)
   9.992e-06 prot_P09624 [cytoplasm] + pmet_r_0505 [mitochondrion] + 9.992e-06 prot_P19262 [cytoplasm] + 9.992e-06 prot_P20967 [cytoplasm] -> H+ [mitochondrion] + lipoamide [mitochondrion] + NADH [mitochondrion]
   Genes: KGD2 and LPD1 and KGD1

192. glycine-cleavage complex (lipoylprotein) (No1)
   H+ [mitochondrion] + L-glycine [mitochondrion] + lipoylprotein [mitochondrion] + 1.6898e-07 prot_P09624 [cytoplasm] + 1.6898e-07 prot_P39726 [cytoplasm] + 1.6898e-07 prot_P48015 [cytoplasm] + 1.6898e-07 prot_P49095 [cytoplasm] -> CO2 [mitochondrion] + S(8)-aminomethyldihydrolipoylprotein [mitochondrion]
   Genes: GCV3 and GCV1 and LPD1 and GCV2

193. glycine-cleavage complex (lipoylprotein) (No1)
   S(8)-aminomethyldihydrolipoylprotein [mitochondrion] + THF [mitochondrion] + 1.6898e-07 prot_P09624 [cytoplasm] + 1.6898e-07 prot_P39726 [cytoplasm] + 1.6898e-07 prot_P48015 [cytoplasm] + 1.6898e-07 prot_P49095 [cytoplasm] -> 5,10-methylenetetrahydrofolate [mitochondrion] + ammonium [mitochondrion] + dihydrolipoylprotein [mitochondrion]
   Genes: GCV3 and GCV1 and LPD1 and GCV2

194. glycine-cleavage complex (lipoylprotein) (No1)
   dihydrolipoylprotein [mitochondrion] + NAD [mitochondrion] + 1.6898e-07 prot_P09624 [cytoplasm] + 1.6898e-07 prot_P39726 [cytoplasm] + 1.6898e-07 prot_P48015 [cytoplasm] + 1.6898e-07 prot_P49095 [cytoplasm] -> H+ [mitochondrion] + lipoylprotein [mitochondrion] + NADH [mitochondrion]
   Genes: GCV3 and GCV1 and LPD1 and GCV2

195. phosphopentomutase (arm)
   alpha-D-ribose 1-phosphate(2-) -> pmet_r_0907  (cytoplasm)
   Genes: PGM1 or PGM2 or PRM15

196. phosphopentomutase (No1)
   1.292e-06 prot_P33401 + pmet_r_0907 -> ribose-5-phosphate  (cytoplasm)
   Genes: PGM1

197. phosphopentomutase (reversible) (arm)
   ribose-5-phosphate -> pmet_r_0907_REV  (cytoplasm)
   Genes: PGM1 or PGM2 or PRM15

198. phosphopentomutase (reversible) (No1)
   1.292e-06 prot_P33401 + pmet_r_0907_REV -> alpha-D-ribose 1-phosphate(2-)  (cytoplasm)
   Genes: PGM1

199. phosphopentomutase (reversible) (No2)
   1.292e-06 prot_P37012 + pmet_r_0907_REV -> alpha-D-ribose 1-phosphate(2-)  (cytoplasm)
   Genes: PGM2

200. phosphopentomutase (reversible) (No3)
   1.6057e-06 prot_Q03262 + pmet_r_0907_REV -> alpha-D-ribose 1-phosphate(2-)  (cytoplasm)
   Genes: PRM15

201. phosphopentomutase (No2)
   1.292e-06 prot_P37012 + pmet_r_0907 -> ribose-5-phosphate  (cytoplasm)
   Genes: PGM2

202. phosphopentomutase (No3)
   pmet_r_0907 + 1.6057e-06 prot_Q03262 -> ribose-5-phosphate  (cytoplasm)
   Genes: PRM15

203. UDPglucose 4-epimerase (No1)
   UDP-D-glucose + 6.8083e-06 prot_P04397 -> UDP-D-galactose  (cytoplasm)
   Genes: GAL10

204. UDPglucose 4-epimerase (reversible) (No1)
   UDP-D-galactose + 6.8083e-06 prot_P04397 -> UDP-D-glucose  (cytoplasm)
   Genes: GAL10

Genes: PDC6, PDC1, PDC5, THI3, ACS1, ACS2, ADH2, ADH4, ADH3, ADH5, SFA1, ADH1, ADH7, YPR1, ADH6, HFD1, ALD3, ALD2, ALD6, ALD4, ALD5, FBA1, GPM1, ERR2, ENO1, ENO2, ERR3, ERR1, FBP1, PGI1, TDH3, TDH1, TDH2, GCV3, GCV1, LPD1, GCV2, KGD2, KGD1, NGK1, HXK1, HXK2, GLK1, PCK1, PFK2, PFK1, PGM2, PGM1, PGK1, YOR283W, PRM15, PDB1, PDA1, PDX1, LAT1, CDC19, PYK2, TPI1, GAL10, SHB17

Subsystem: Gluconeogenesis